A KEGG organism pathway
Organism: Corynebacterium comes (Prokaryotes > Bacteria > Actinomycetota > Corynebacterium)
Projected from a reference pathway through KEGG orthologs, so not all of it need apply to this organism.

Reaction sequence 1
1. Acetyl-[acyl-carrier protein] + Malonyl-[acyl-carrier protein] => Acetoacetyl-[acp]. Acetyl-[acyl-carrier protein] + Malonyl-[acyl-carrier protein] <=> Acetoacetyl-[acp] + CO2 + Acyl-carrier protein (R04355, EC 2.3.1.-). Catalysed by fatty acid synthase, bacteria type: eryA (CETAM_01810), kasB (CETAM_10810).
2. Acetoacetyl-[acp] => (3R)-3-Hydroxybutanoyl-[acyl-carrier protein]. (3R)-3-Hydroxybutanoyl-[acyl-carrier protein] + NADP+ <=> Acetoacetyl-[acp] + NADPH + H+ (R04533, EC 1.1.1.100, 2.3.1.-). Catalysed by 3-oxoacyl-[acyl-carrier protein] reductase: tsaC1 (CETAM_04370), fabG2 (CETAM_09590), ped (CETAM_10680); fatty acid synthase, bacteria type: eryA, kasB.
3. (3R)-3-Hydroxybutanoyl-[acyl-carrier protein] => But-2-enoyl-[acyl-carrier protein]. (3R)-3-Hydroxybutanoyl-[acyl-carrier protein] <=> But-2-enoyl-[acyl-carrier protein] + H2O (R04428, EC 2.3.1.-). Catalysed by fatty acid synthase, bacteria type: eryA, kasB.
4. But-2-enoyl-[acyl-carrier protein] => Butyryl-[acp]. Butyryl-[acp] + NAD+ <=> But-2-enoyl-[acyl-carrier protein] + NADH + H+ (R04429, EC 2.3.1.-). Catalysed by fatty acid synthase, bacteria type: eryA, kasB.
5. Butyryl-[acp] + Malonyl-[acyl-carrier protein] => 3-Oxohexanoyl-[acp]. Butyryl-[acp] + Malonyl-[acyl-carrier protein] <=> 3-Oxohexanoyl-[acp] + CO2 + Acyl-carrier protein (R04952, EC 2.3.1.-). Catalysed by fatty acid synthase, bacteria type: eryA, kasB.
6. 3-Oxohexanoyl-[acp] => (3R)-3-Hydroxyhexanoyl-[acyl-carrier protein]. (3R)-3-Hydroxyhexanoyl-[acyl-carrier protein] + NADP+ <=> 3-Oxohexanoyl-[acp] + NADPH + H+ (R04953, EC 1.1.1.100, 2.3.1.-). Catalysed by 3-oxoacyl-[acyl-carrier protein] reductase: tsaC1, fabG2, ped; fatty acid synthase, bacteria type: eryA, kasB.
7. (3R)-3-Hydroxyhexanoyl-[acyl-carrier protein] => trans-Hex-2-enoyl-[acp]. (3R)-3-Hydroxyhexanoyl-[acyl-carrier protein] <=> trans-Hex-2-enoyl-[acp] + H2O (R04954, EC 2.3.1.-). Catalysed by fatty acid synthase, bacteria type: eryA, kasB.
8. trans-Hex-2-enoyl-[acp] => Hexanoyl-[acp]. Hexanoyl-[acp] + NAD+ <=> trans-Hex-2-enoyl-[acp] + NADH + H+ (R04955, EC 2.3.1.-). Catalysed by fatty acid synthase, bacteria type: eryA, kasB.
9. Hexanoyl-[acp] + Malonyl-[acyl-carrier protein] => 3-Oxooctanoyl-[acp]. Hexanoyl-[acp] + Malonyl-[acyl-carrier protein] <=> 3-Oxooctanoyl-[acp] + CO2 + Acyl-carrier protein (R04957, EC 2.3.1.-). Catalysed by fatty acid synthase, bacteria type: eryA, kasB.
10. 3-Oxooctanoyl-[acp] => (3R)-3-Hydroxyoctanoyl-[acyl-carrier protein]. (3R)-3-Hydroxyoctanoyl-[acyl-carrier protein] + NADP+ <=> 3-Oxooctanoyl-[acp] + NADPH + H+ (R04536, EC 1.1.1.100, 2.3.1.-). Catalysed by 3-oxoacyl-[acyl-carrier protein] reductase: tsaC1, fabG2, ped; fatty acid synthase, bacteria type: eryA, kasB.
11. (3R)-3-Hydroxyoctanoyl-[acyl-carrier protein] => trans-Oct-2-enoyl-[acp]. (3R)-3-Hydroxyoctanoyl-[acyl-carrier protein] <=> trans-Oct-2-enoyl-[acp] + H2O (R04537, EC 2.3.1.-). Catalysed by fatty acid synthase, bacteria type: eryA, kasB.
12. trans-Oct-2-enoyl-[acp] => Octanoyl-[acp]. Octanoyl-[acp] + NAD+ <=> trans-Oct-2-enoyl-[acp] + NADH + H+ (R04958, EC 2.3.1.-). Catalysed by fatty acid synthase, bacteria type: eryA, kasB.
13. Octanoyl-[acp] + Malonyl-[acyl-carrier protein] => 3-Oxodecanoyl-[acp]. Octanoyl-[acp] + Malonyl-[acyl-carrier protein] <=> 3-Oxodecanoyl-[acp] + CO2 + Acyl-carrier protein (R04960, EC 2.3.1.-). Catalysed by fatty acid synthase, bacteria type: eryA, kasB.
14. 3-Oxodecanoyl-[acp] => (3R)-3-Hydroxydecanoyl-[acyl-carrier protein]. (3R)-3-Hydroxydecanoyl-[acyl-carrier protein] + NADP+ <=> 3-Oxodecanoyl-[acp] + NADPH (R04534, EC 1.1.1.100, 2.3.1.-). Catalysed by 3-oxoacyl-[acyl-carrier protein] reductase: tsaC1, fabG2, ped; fatty acid synthase, bacteria type: eryA, kasB.
15. (3R)-3-Hydroxydecanoyl-[acyl-carrier protein] => trans-Dec-2-enoyl-[acp]. (3R)-3-Hydroxydecanoyl-[acyl-carrier protein] <=> trans-Dec-2-enoyl-[acp] + H2O (R04535, EC 2.3.1.-). Catalysed by fatty acid synthase, bacteria type: eryA, kasB.
16. trans-Dec-2-enoyl-[acp] => Decanoyl-[acp]. Decanoyl-[acp] + NAD+ <=> trans-Dec-2-enoyl-[acp] + NADH + H+ (R04961, EC 2.3.1.-). Catalysed by fatty acid synthase, bacteria type: eryA, kasB.
17. Decanoyl-[acp] + Malonyl-[acyl-carrier protein] => 3-Oxododecanoyl-[acp]. Decanoyl-[acp] + Malonyl-[acyl-carrier protein] <=> 3-Oxododecanoyl-[acp] + CO2 + Acyl-carrier protein (R04963, EC 2.3.1.-). Catalysed by fatty acid synthase, bacteria type: eryA, kasB.
18. 3-Oxododecanoyl-[acp] => (3R)-3-Hydroxydodecanoyl-[acyl-carrier protein]. (3R)-3-Hydroxydodecanoyl-[acyl-carrier protein] + NADP+ <=> 3-Oxododecanoyl-[acp] + NADPH + H+ (R04964, EC 1.1.1.100, 2.3.1.-). Catalysed by 3-oxoacyl-[acyl-carrier protein] reductase: tsaC1, fabG2, ped; fatty acid synthase, bacteria type: eryA, kasB.
19. (3R)-3-Hydroxydodecanoyl-[acyl-carrier protein] => trans-Dodec-2-enoyl-[acp]. (3R)-3-Hydroxydodecanoyl-[acyl-carrier protein] <=> trans-Dodec-2-enoyl-[acp] + H2O (R04965, EC 2.3.1.-). Catalysed by fatty acid synthase, bacteria type: eryA, kasB.
20. trans-Dodec-2-enoyl-[acp] => Dodecanoyl-[acyl-carrier protein]. Dodecanoyl-[acyl-carrier protein] + NAD+ <=> trans-Dodec-2-enoyl-[acp] + NADH + H+ (R04724, EC 2.3.1.-). Catalysed by fatty acid synthase, bacteria type: eryA, kasB.
21. Dodecanoyl-[acyl-carrier protein] + Malonyl-[acyl-carrier protein] => 3-Oxotetradecanoyl-[acp]. Dodecanoyl-[acyl-carrier protein] + Malonyl-[acyl-carrier protein] <=> 3-Oxotetradecanoyl-[acp] + CO2 + Acyl-carrier protein (R04726, EC 2.3.1.-). Catalysed by fatty acid synthase, bacteria type: eryA, kasB.
22. 3-Oxotetradecanoyl-[acp] => (3R)-3-Hydroxytetradecanoyl-[acyl-carrier protein]. (3R)-3-Hydroxytetradecanoyl-[acyl-carrier protein] + NADP+ <=> 3-Oxotetradecanoyl-[acp] + NADPH + H+ (R04566, EC 1.1.1.100, 2.3.1.-). Catalysed by 3-oxoacyl-[acyl-carrier protein] reductase: tsaC1, fabG2, ped; fatty acid synthase, bacteria type: eryA, kasB.
23. (3R)-3-Hydroxytetradecanoyl-[acyl-carrier protein] => trans-Tetradec-2-enoyl-[acp]. (3R)-3-Hydroxytetradecanoyl-[acyl-carrier protein] <=> trans-Tetradec-2-enoyl-[acp] + H2O (R04568, EC 2.3.1.-). Catalysed by fatty acid synthase, bacteria type: eryA, kasB.
24. trans-Tetradec-2-enoyl-[acp] => Tetradecanoyl-[acp]. Tetradecanoyl-[acp] + NAD+ <=> trans-Tetradec-2-enoyl-[acp] + NADH + H+ (R04966, EC 2.3.1.-). Catalysed by fatty acid synthase, bacteria type: eryA, kasB.
25. Tetradecanoyl-[acp] + Malonyl-[acyl-carrier protein] => 3-Oxohexadecanoyl-[acp]. Tetradecanoyl-[acp] + Malonyl-[acyl-carrier protein] <=> 3-Oxohexadecanoyl-[acp] + CO2 + Acyl-carrier protein (R04968, EC 2.3.1.-). Catalysed by fatty acid synthase, bacteria type: eryA, kasB.
26. 3-Oxohexadecanoyl-[acp] => (3R)-3-Hydroxypalmitoyl-[acyl-carrier protein]. (3R)-3-Hydroxypalmitoyl-[acyl-carrier protein] + NADP+ <=> 3-Oxohexadecanoyl-[acp] + NADPH + H+ (R04543, EC 1.1.1.100, 2.3.1.-). Catalysed by 3-oxoacyl-[acyl-carrier protein] reductase: tsaC1, fabG2, ped; fatty acid synthase, bacteria type: eryA, kasB.
27. (3R)-3-Hydroxypalmitoyl-[acyl-carrier protein] => trans-Hexadec-2-enoyl-[acp]. (3R)-3-Hydroxypalmitoyl-[acyl-carrier protein] <=> trans-Hexadec-2-enoyl-[acp] + H2O (R04544, EC 2.3.1.-). Catalysed by fatty acid synthase, bacteria type: eryA, kasB.
28. trans-Hexadec-2-enoyl-[acp] => Hexadecanoyl-[acp]. Hexadecanoyl-[acp] + NAD+ <=> trans-Hexadec-2-enoyl-[acp] + NADH + H+ (R04969, EC 2.3.1.-). Catalysed by fatty acid synthase, bacteria type: eryA, kasB.

Reaction sequence 2
1. Acetyl-CoA => Malonyl-CoA. ATP + Acetyl-CoA + HCO3- <=> ADP + Orthophosphate + Malonyl-CoA (R00742, EC 6.4.1.2). Catalysed by acetyl-CoA/propionyl-CoA/long-chain acyl-CoA carboxylase, biotin carboxylase, biotin carboxyl carrier protein: accC (CETAM_02995).
2. Malonyl-CoA => Malonyl-[acyl-carrier protein]. Malonyl-CoA + Acyl-carrier protein <=> CoA + Malonyl-[acyl-carrier protein] (R01626, EC 2.3.1.-). Catalysed by fatty acid synthase, bacteria type: eryA, kasB.
3. From the substrate of step 1: Acetyl-CoA => Acetyl-[acyl-carrier protein]. Acetyl-CoA + Acyl-carrier protein <=> CoA + Acetyl-[acyl-carrier protein] (R01624, EC 2.3.1.-). Catalysed by fatty acid synthase, bacteria type: eryA, kasB.
4. Acetyl-[acyl-carrier protein] + Malonyl-[acyl-carrier protein] => Acetoacetyl-[acp]. Reaction R04355 (eryA, kasB), as in step 1 of reaction sequence 1.

Further reactions
- trans-Hexadec-2-enoyl-CoA <=> (S)-3-Hydroxyhexadecanoyl-CoA. (S)-3-Hydroxyhexadecanoyl-CoA <=> trans-Hexadec-2-enoyl-CoA + H2O (R04738, EC 4.2.1.17). Catalysed by enoyl-CoA hydratase: echA1 (CETAM_03010).
- trans-Tetradec-2-enoyl-CoA <=> (S)-3-Hydroxytetradecanoyl-CoA. (S)-3-Hydroxytetradecanoyl-CoA <=> trans-Tetradec-2-enoyl-CoA + H2O (R04740, EC 4.2.1.17). Catalysed by enoyl-CoA hydratase: echA1.
- 2-trans-Dodecenoyl-CoA <=> (S)-3-Hydroxydodecanoyl-CoA. (S)-3-Hydroxydodecanoyl-CoA <=> 2-trans-Dodecenoyl-CoA + H2O (R04170, EC 4.2.1.17). Catalysed by enoyl-CoA hydratase: echA1.
- trans-Dec-2-enoyl-CoA <=> (S)-Hydroxydecanoyl-CoA. (S)-Hydroxydecanoyl-CoA <=> trans-Dec-2-enoyl-CoA + H2O (R04744, EC 4.2.1.17). Catalysed by enoyl-CoA hydratase: echA1.
- trans-Oct-2-enoyl-CoA <=> (S)-3-Hydroxyoctanoyl-CoA. (S)-3-Hydroxyoctanoyl-CoA <=> trans-Oct-2-enoyl-CoA + H2O (R04746, EC 4.2.1.17). Catalysed by enoyl-CoA hydratase: echA1.
- trans-Hex-2-enoyl-CoA <=> (S)-Hydroxyhexanoyl-CoA. (S)-Hydroxyhexanoyl-CoA <=> trans-Hex-2-enoyl-CoA + H2O (R04749, EC 4.2.1.17). Catalysed by enoyl-CoA hydratase: echA1.
- 3-Oxohexanoyl-CoA <=> Butanoyl-CoA + Acetyl-CoA. Acetyl-CoA + Butanoyl-CoA <=> CoA + 3-Oxohexanoyl-CoA (R01177, EC 2.3.1.9). Catalysed by acetyl-CoA C-acetyltransferase: CETAM_01600, thlA (CETAM_10215), CETAM_10670.
- Crotonoyl-CoA <=> (S)-3-Hydroxybutanoyl-CoA. (S)-3-Hydroxybutanoyl-CoA <=> Crotonoyl-CoA + H2O (R03026, EC 4.2.1.17). Catalysed by enoyl-CoA hydratase: echA1.
- Acetoacetyl-CoA <=> Acetyl-CoA. 2 Acetyl-CoA <=> CoA + Acetoacetyl-CoA (R00238, EC 2.3.1.9). Catalysed by acetyl-CoA C-acetyltransferase: CETAM_01600, thlA, CETAM_10670.
- Hexadecanoic acid => Palmitoyl-CoA. ATP + Hexadecanoic acid + CoA <=> AMP + Palmitoyl-CoA + Diphosphate (R01280, EC 6.2.1.3). Catalysed by long-chain-fatty-acid---CoA ligase: fadD (CETAM_01830), CETAM_09770.
- Hexadecanoyl-[acp] => 3-Oxostearoyl-[acp]. Hexadecanoyl-[acp] + Malonyl-[acyl-carrier protein] <=> 3-Oxostearoyl-[acp] + Acyl-carrier protein + CO2 (R07762, EC 2.3.1.-). Catalysed by fatty acid synthase, bacteria type: eryA, kasB.
- 3-Oxostearoyl-[acp] => (3R)-3-Hydroxyoctadecanoyl-[acyl-carrier protein]. 3-Oxostearoyl-[acp] + NADPH + H+ <=> (3R)-3-Hydroxyoctadecanoyl-[acyl-carrier protein] + NADP+ (R07763, EC 1.1.1.100, 2.3.1.-). Catalysed by 3-oxoacyl-[acyl-carrier protein] reductase: tsaC1, fabG2, ped; fatty acid synthase, bacteria type: eryA, kasB.
- (3R)-3-Hydroxyoctadecanoyl-[acyl-carrier protein] => (2E)-Octadecenoyl-[acp]. (3R)-3-Hydroxyoctadecanoyl-[acyl-carrier protein] <=> (2E)-Octadecenoyl-[acp] + H2O (R07764, EC 2.3.1.-). Catalysed by fatty acid synthase, bacteria type: eryA, kasB.
- (2E)-Octadecenoyl-[acp] => Octadecanoyl-[acyl-carrier protein]. (2E)-Octadecenoyl-[acp] + NADH + H+ <=> Octadecanoyl-[acyl-carrier protein] + NAD+ (R07765, EC 2.3.1.-). Catalysed by fatty acid synthase, bacteria type: eryA, kasB.
- Hexadecanoyl-[acp] => Palmitoyl-CoA. Hexadecanoyl-[acp] + CoA <=> Palmitoyl-CoA + Acyl-carrier protein (R10700, EC 2.3.1.-). Catalysed by fatty acid synthase, bacteria type: eryA, kasB.
- Links Stearoyl-CoA and Oleoyl-CoA. Stearoyl-CoA + NADPH + H+ + Oxygen <=> Oleoyl-CoA + NADP+ + 2 H2O (R12048, EC 1.14.19.-). Catalysed by NADPH-dependent stearoyl-CoA 9-desaturase: desA1 (CETAM_03250); stearoyl-CoA 9-desaturase NADPH oxidoreductase: CETAM_03245.

The pathway described above: Fatty acid metabolism - Corynebacterium comes
KEGG pathway ccoe01212
Class: Pathway map

Modules complete in this genome
- beta-Oxidation, acyl-CoA synthesis (M00086)
- Fatty acid biosynthesis, elongation (M00083)
